One subsystem of AGORA2 Enterococcus faecium EnGen0321, a genome-scale metabolic model of Enterococcus faecium EnGen0321, version 2.01: 8 reactions and 2 genes.

1. adenosylcobinamide amidohydrolase, EC 3.5.1.90
   adenosyl-cobyric acid + 1-Aminopropan-2-ol <-> Adenosyl cobinamide + H2O  (cytosol)
   Genes: WP_002292852.1
   MetaNetX MNXR81558

2. Adenosyl cobinamide kinase, EC 2.7.1.156
   Adenosyl cobinamide + ATP -> Adenosyl cobinamide phosphate + ADP + H+  (cytosol)
   Genes: UKM_RS07340
   MetaNetX MNXR81559

3. Adenosyl cobinamide phosphate guanyltransferase, EC 2.7.1.156
   Adenosyl cobinamide phosphate + GTP + H+ -> Adenosine-GDP-cobinamide + Diphosphate  (cytosol)
   MetaNetX MNXR356

4. Adenosylcobalamin 5-phosphate synthase, EC 3.1.3.73
   Adenosine-GDP-cobinamide + N1-(alpha-D-ribosyl)-5,6-dimethylbenzimidazole -> Adenosylcobalamin + GMP + H+  (cytosol)
   MetaNetX MNXR81563

5. Adenosyl cobinamide kinase (GTP), EC 2.7.1.156
   Adenosyl cobinamide + GTP -> Adenosyl cobinamide phosphate + GDP + H+  (cytosol)
   Genes: UKM_RS07340
   MetaNetX MNXR85460

6. Cobinamide adenyltransferase, EC 2.5.1.17
   ATP + Cobinamide + H+ <-> Adenosyl cobinamide + triphosphate(5-)  (cytosol)
   MetaNetX MNXR81868

7. Oxygen Independent coproporphyrinogen-III oxidase, EC 1.3.99.22
   2 S-Adenosyl-L-methionine + Coproporphyrinogen III -> 2 CO2 + 2 5-Deoxyadenosine + 2 L-methionine + Protoporphyrinogen IX  (cytosol)
   MetaNetX MNXR1273

8. alpha-ribazole 5-phosphate phosphatase, EC 3.1.3.-
   N1-(5-Phospho-alpha-D-ribosyl)-5,6-dimethylbenzimidazole + H2O -> phosphate + N1-(alpha-D-ribosyl)-5,6-dimethylbenzimidazole  (cytosol)
   MetaNetX MNXR4671

Subsystem: Vitamin B12 metabolism